Organism: Saccharomyces cerevisiae
Category: Metabolite Pathway / Metabolic

Description:
The biosynthesis of cardiolipin (CL) begins in the endoplasmic reticulum. Glycerone phosphate interacts with an NADPH resulting in the release of NADP and glycerol 3-phosphate. Glycerol 3-phosphate reacts with glycerol-3-phosphate O-acyltransferase resulting in the release of 1-acyl-sn-glycerol 3-phosphate (lysophosphatidic acid or LysoPA). The resulting compound reacts with an acyl-CoA via lysophosphatidate acyltransferase, resulting in the release of a phosphatidic acid (PA or 1,2-diacyl-sn-glycerol 3-phosphate). Phosphatidic acid is transported to the mitochondrial outer membrane. Once in, it gets transported into the mitochondrial inner membrane. The phosphatidic acid reacts with cytidine triphosphate through a phosphatidate cytidyltransferase resulting in the release of a CDP-diacylglycerol (CDP-DG). The resulting compound reacts with a glycerol 3-phosphate through a CDP-diacylglycerol-glycerol-3-phosphate 3-phosphatidyltransferase resulting in the release of cytidine monophosphate and phosphatidylglycerophosphate (PGP). PGP reacts with phosphatidylglycerophosphatase GEP4 resulting in the release of phosphatidylglycerol (PG). PG reacts with a CDP-DG through a cardiolipin synthase resulting in the release of CL and cytidine monophosphate. Cardiolipin remodelling begins with the removal of an acyl chain to form 1-monolysocardiolipin (1-MLCL) via the lipase Cld1p. This is followed by the enzyme Taz1p transferring an acyl chain from a phospholipid (e.g. phosphatidylcholine) to reform cardiolipin.

Proteins:
Glycerol-3-phosphate O-acyltransferase 2 (GPT2, P36148); Glycerol-3-phosphate O-acyltransferase 1 (SCT1, P32784); acyl-CoA:lyso-phospholipid acyltransferase (ALE1, Q08548); Probable 1-acyl-sn-glycerol-3-phosphate acyltransferase (SLC1, P33333); Lipase 4 (TGL4, P36165); Lysophosphatidic acid:oleoyl-CoA acyltransferase 1 (LOA1, Q06508); Lipase 5 (TGL5, Q12043); CDP-diacylglycerol--glycerol-3-phosphate 3-phosphatidyltransferase (PGS1, P25578); Phosphatidate cytidylyltransferase, mitochondrial (TAM41, P53230); Phosphatidylglycerophosphatase GEP4, mitochondrial (GEP4, P38812); Protein UPS1, mitochondrial (UPS1, Q05776); Mitochondrial distribution and morphology protein 34 (MDM34, P53083); Phosphatidate cytidylyltransferase (CDS1, P38221); Mitochondrial distribution and morphology protein 35 (MDM35, O60200); Maintenance of mitochondrial morphology protein 1 (MMM1, P41800); Mitochondrial distribution and morphology protein 10 (MDM10, P18409); Mitochondrial distribution and morphology protein 12 (MDM12, Q92328); Cardiolipin synthase (CMP-forming) (CRD1, Q07560); lipase Cldp1 (CENPK1137D_3078, N1P9W4); transacylase Taz1p (CENPK1137D_1833, N1NWI7)

Metabolites:
(2E)-Hexadecenoyl-CoA; 1-MLCL(0:0/10:0/12:0/22:0); 1-palmitoylglycerol 3-phosphate; 2-MLCL(10:0/12:0/22:0/0:0); CDP-DG(10:0/12:0); CDP-DG(22:0/24:1(11Z)); CL(10:0/12:0/22:0/24:1(11Z)); Coenzyme A; Cytidine monophosphate; Cytidine triphosphate; Glycerol 3-phosphate; Glycerone phosphate; Hydrogen Ion; NADP; NADPH; PA(10:0/12:0); PG(16:0/16:0); PGP(16:0/16:0); Palmityl-CoA; Phosphate; Pyrophosphate; Water

Steps:
1. Hydrogen Ion + Glycerone phosphate + NADPH => NADP + Glycerol 3-phosphate
2. (2E)-Hexadecenoyl-CoA + Glycerol 3-phosphate => Coenzyme A + 1-palmitoylglycerol 3-phosphate; enzyme: Glycerol-3-phosphate O-acyltransferase (GPT2, SCT1)
3. Palmityl-CoA + 1-palmitoylglycerol 3-phosphate => Coenzyme A + PA(10:0/12:0); enzyme: oleoyl-CoA: lysophosphatidate acyltransferase (LOA1, ALE1, TGL4, SLC1, TGL5)
4. Transport: PA(10:0/12:0) [Endoplasmic Reticulum] => PA(10:0/12:0) [Mitochondrial Outer Membrane]; transporter: ERMES COMPLEX (MMM1, MDM12, MDM10, MDM34)
5. Transport: PA(10:0/12:0) [Mitochondrial Outer Membrane] => PA(10:0/12:0) [Inner Membrane]; transporter: Ups1/Mdm35p heterodimer (UPS1, MDM35)
6. PA(10:0/12:0) + Cytidine triphosphate + Hydrogen Ion => CDP-DG(10:0/12:0) + Pyrophosphate; enzyme: Phosphatidate cytidylyltransferase (CDS1, TAM41); EC 2.7.7.41
7. CDP-DG(10:0/12:0) + Glycerol 3-phosphate => Cytidine monophosphate + PGP(16:0/16:0) + Hydrogen Ion; enzyme: CDP-diacylglycerol--glycerol-3-phosphate 3-phosphatidyltransferase (PGS1); EC 2.7.8.5
8. Water + PGP(16:0/16:0) => PG(16:0/16:0) + Phosphate; enzyme: Phosphatidylglycerophosphatase GEP4, mitochondrial (GEP4); EC 3.1.3.27
9. CDP-DG(22:0/24:1(11Z)) + PG(16:0/16:0) => Cytidine monophosphate + CL(10:0/12:0/22:0/24:1(11Z)) + Hydrogen Ion; enzyme: Cardiolipin synthase (CMP-forming) (CRD1); EC 2.7.8.41
10. CL(10:0/12:0/22:0/24:1(11Z)) => CL(10:0/12:0/22:0/24:1(11Z)) (the change is not specified)
11. CL(10:0/12:0/22:0/24:1(11Z)) => 1-MLCL(0:0/10:0/12:0/22:0); enzyme: lipase Cldp1 (CENPK1137D_3078)
12. 1-MLCL(0:0/10:0/12:0/22:0) => 2-MLCL(10:0/12:0/22:0/0:0)
13. 2-MLCL(10:0/12:0/22:0/0:0) => 2-MLCL(10:0/12:0/22:0/0:0) (the change is not specified)
14. 2-MLCL(10:0/12:0/22:0/0:0) => CL(10:0/12:0/22:0/24:1(11Z)); enzyme: transacylase Taz1p (CENPK1137D_1833)

References:
PMID 8196651, PMID 7961476, PMID 15210723, PMID 7476212, PMID 8789261, PMID 9169874, PMID 11544256, PMID 8196765, PMID 24374639, PMID 7608137, PMID 1332308, PMID 8972579, PMID 8203164

Pathway: Cardiolipin Biosynthesis CL(10:0/12:0/22:0/24:1(11Z)) (SMP0003148, PW003946)